biotin-carboxyl carrier protein assembly in an organism or community that the file does not name
Subsystem of output_orthofinder_from_ec042 (PaulineGHG/aucomana), a genome-scale metabolic model of an organism or community that the file does not name. It holds 3 reactions and 5 genes.

reaction | equation | compartment | EC | gene rule | PMID
BIOTINLIG-RXN: bifunctional protein [includes: biotin operon repressor; biotin-[acetyl-CoA-carboxylase] synthetase] | a [biotin carboxyl-carrier protein]-L-lysine + biotin + ATP => diphosphate + AMP + a [biotin carboxyl-carrier protein]-N6-biotinyl-L-lysine + H+ | cytosol | - | EcHS_A4207 | -
BIOTIN-CARBOXYL-RXN: biotin carboxylase (acetyl-CoA carboxylase subunit A) | a [biotin carboxyl-carrier-protein dimer]-N6-biotinyl-L-lysine + hydrogencarbonate + ATP => phosphate + a [carboxyl-carrier protein dimer]-N6-carboxybiotinyl-L-lysine + ADP + H+ | cytosol | - | EcHS_A3448 | -
RXN0-5055: acetyl-coenzyme A carboxylase carboxyl transferase subunit alpha | acetyl-CoA + a [carboxyl-carrier protein dimer]-N6-carboxybiotinyl-L-lysine => malonyl-CoA + a [biotin carboxyl-carrier-protein dimer]-N6-biotinyl-L-lysine | cytosol | - | (EcHS_A2470) or (EcHS_A2467) or (EcHS_A0187) or (EcHS_A3448) | -